Cardiolipin Biosynthesis CL(13:0/17:0/17:0/18:2(9Z,11Z)) (SMP0269624)

Organism: Mus musculus
Category: Metabolite Pathway / Metabolic

Description
Cardiolipin (CL) is an important component of the inner mitochondrial membrane where it constitutes about 20% of the total lipid composition. It is essential for the optimal function of numerous enzymes that are involved in mitochondrial energy metabolism (Wikipedia). Cardiolipin biosynthesis occurs mainly in the mitochondria, but there also exists an alternative synthesis route for CDP-diacylglycerol that takes place in the endoplasmic reticulum. This second route may supplement this pathway. All membrane-localized enzymes are coloured dark green in the image. First, dihydroxyacetone phosphate (or glycerone phosphate) from glycolysis is used by the cytosolic enzyme glycerol-3-phosphate dehydrogenase [NAD(+)] to synthesize sn-glycerol 3-phosphate. Second, the mitochondrial outer membrane enzyme glycerol-3-phosphate acyltransferase esterifies an acyl-group to the sn-1 position of sn-glycerol 3-phosphate to form 1-acyl-sn-glycerol 3-phosphate (lysophosphatidic acid or LPA). Third, the enzyme 1-acyl-sn-glycerol-3-phosphate acyltransferase converts LPA into phosphatidic acid (PA or 1,2-diacyl-sn-glycerol 3-phosphate) by esterifying an acyl-group to the sn-2 position of the glycerol backbone. PA is then transferred to the inner mitochondrial membrane to continue cardiolipin synthesis. Fourth, magnesium-dependent phosphatidate cytidylyltransferase catalyzes the conversion of PA into CDP-diacylglycerol. Fifth, CDP-diacylglycerol--glycerol-3-phosphate 3-phosphatidyltransferase synthesizes phosphatidylglycerophosphate (PGP). Sixth, phosphatidylglycerophosphatase and protein-tyrosine phosphatase dephosphorylates PGP to form phosphatidylglycerol (PG). Last, cardiolipin synthase catalyzes the synthesis of cardiolipin by transferring a phosphatidyl group from a second CDP-diacylglycerol to PG. It requires a divalent metal cation cofactor.

References
PMID 3027100, PMID 3755721, PMID 3015943, PMID 1721057, PMID 16682971, PMID 16141072